GCA_003086385-draft (mjrimon/Sulfolobus-panGEM): chitin degradation to ethanol
Organism: an organism or community that the file does not name
3 reactions and 1 gene.

1. Acetate:CoA ligase (AMP-forming) (rxn00175_c0), EC 6.2.1.1
   ATP + CoA + Acetate -> H+ + PPi + AMP + Acetyl-CoA  (cytosol)
   Genes: PVU68139.1
   KEGG R00235; MetaNetX MNXR95413

2. ATP:acetate adenylyltransferase (rxn00226_c0), EC 6.2.1.1
   ATP + Acetate -> PPi + Acetyl adenylate  (cytosol)
   Genes: PVU68139.1
   KEGG R00316; MetaNetX MNXR105307

3. acetyl adenylate:CoA acetyltransferase (rxn00176_c0), EC 6.2.1.1
   CoA + Acetyl adenylate -> H+ + AMP + Acetyl-CoA  (cytosol)
   Genes: PVU68139.1
   KEGG R00236; MetaNetX MNXR105304